ATP-driven transport in an organism or community that the file does not name
Subsystem of GCF_964249795.1 (pascalaldo/bigg_models_data), a genome-scale metabolic model of an organism or community that the file does not name. It holds 12 reactions and 20 genes.
The model file names no subsystems; reactions are grouped by the subsystem or pathway that their identifiers have in BiGG, VMH, KEGG or MetaCyc, so a group may be only a fragment of its pathway.

1. L-arginine transport via ABC system (ARGabc), EC 3.6.3.21
   L-Arginine [extracellular space] + ATP [cytosol] + H2O [cytosol] → ADP [cytosol] + L-Arginine [cytosol] + H+ [cytosol] + Phosphate [cytosol]
   Genes: CLOINNGCF_964249795_06420 or CLOINNGCF_964249795_06425 or CLOINNGCF_964249795_20395 or (CLOINNGCF_964249795_13095 and CLOINNGCF_964249795_13100 and CLOINNGCF_964249795_13105)
   Rhea 29879, 29880; MetaNetX MNXR95952

2. L-asparagine transport via ABC system (ASNabc)
   L-Asparagine [extracellular space] + ATP [cytosol] + H2O [cytosol] → ADP [cytosol] + L-Asparagine [cytosol] + H+ [cytosol] + Phosphate [cytosol]
   Genes: CLOINNGCF_964249795_06420 or CLOINNGCF_964249795_06425 or CLOINNGCF_964249795_20395
   MetaNetX MNXR96065

3. Glycine transport via ABC system (GLYabc)
   ATP [cytosol] + Glycine [extracellular space] + H2O [cytosol] → ADP [cytosol] + Glycine [cytosol] + H+ [cytosol] + Phosphate [cytosol]
   Genes: CLOINNGCF_964249795_06420 or CLOINNGCF_964249795_06425 or CLOINNGCF_964249795_20395
   MetaNetX MNXR100367

4. L-lysine transport via ABC system (LYSabc), EC 3.6.3.21
   ATP [cytosol] + H2O [cytosol] + L-Lysine [extracellular space] → ADP [cytosol] + H+ [cytosol] + L-Lysine [cytosol] + Phosphate [cytosol]
   Genes: CLOINNGCF_964249795_06420 or CLOINNGCF_964249795_06425 or CLOINNGCF_964249795_20395
   Rhea 29887, 29888; MetaNetX MNXR101265

5. NAabc
   ATP [cytosol] + H2O [cytosol] + Sodium [extracellular space] → ADP [cytosol] + H+ [cytosol] + Sodium [cytosol] + Phosphate [cytosol]
   Genes: CLOINNGCF_964249795_17350 or CLOINNGCF_964249795_19390

6. NO3abc
   ATP [cytosol] + H2O [cytosol] + Nitrate [extracellular space] → ADP [cytosol] + H+ [cytosol] + Nitrate [cytosol] + Phosphate [cytosol]
   Genes: CLOINNGCF_964249795_12935 or CLOINNGCF_964249795_22030 or (CLOINNGCF_964249795_14230 and CLOINNGCF_964249795_14235 and CLOINNGCF_964249795_14240)

7. PHEabc
   ATP [cytosol] + H2O [cytosol] + L-Phenylalanine [extracellular space] → ADP [cytosol] + H+ [cytosol] + L-Phenylalanine [cytosol] + Phosphate [cytosol]
   Genes: CLOINNGCF_964249795_06420 or CLOINNGCF_964249795_06425 or CLOINNGCF_964249795_20395

8. PPATabc
   ATP [cytosol] + H2O [cytosol] + Phosphonate [extracellular space] → ADP [cytosol] + H+ [cytosol] + Phosphate [cytosol] + Phosphonate [cytosol]
   Genes: CLOINNGCF_964249795_08235 or CLOINNGCF_964249795_08250

9. L-serine transport via ABC system (SERabc)
   ATP [cytosol] + H2O [cytosol] + L-Serine [extracellular space] → ADP [cytosol] + H+ [cytosol] + Phosphate [cytosol] + L-Serine [cytosol]
   Genes: CLOINNGCF_964249795_06420 or CLOINNGCF_964249795_06425 or CLOINNGCF_964249795_20395
   MetaNetX MNXR104351

10. L-threonine transport via ABC system (THRabc)
   ATP [cytosol] + H2O [cytosol] + L-Threonine [extracellular space] → ADP [cytosol] + H+ [cytosol] + Phosphate [cytosol] + L-Threonine [cytosol]
   Genes: CLOINNGCF_964249795_06420 or CLOINNGCF_964249795_06425 or CLOINNGCF_964249795_20395 or (CLOINNGCF_964249795_18295 and CLOINNGCF_964249795_18300 and CLOINNGCF_964249795_18305 and CLOINNGCF_964249795_18310 and CLOINNGCF_964249795_18315)
   MetaNetX MNXR104849

11. TRPabc
   ATP [cytosol] + H2O [cytosol] + L-Tryptophan [extracellular space] → ADP [cytosol] + H+ [cytosol] + Phosphate [cytosol] + L-Tryptophan [cytosol]
   Genes: CLOINNGCF_964249795_06420 or CLOINNGCF_964249795_06425 or CLOINNGCF_964249795_20395

12. TYRabc
   ATP [cytosol] + H2O [cytosol] + L-Tyrosine [extracellular space] → ADP [cytosol] + H+ [cytosol] + Phosphate [cytosol] + L-Tyrosine [cytosol]
   Genes: CLOINNGCF_964249795_06420 or CLOINNGCF_964249795_06425 or CLOINNGCF_964249795_20395